One subsystem of AGORA2 Staphylococcus sciuri subsp sciuri DSM 20345, a genome-scale metabolic model of Staphylococcus sciuri subsp sciuri DSM 20345, version 2.01: 4 reactions and 4 genes.

- 4-Aminobutanal + H2O + NAD+ -> 4-Aminobutanoate + 2 H+ + NADH in the cytosol. Aminobutyraldehyde Dehydrogenase (EC 1.2.1.-, 1.2.1.19, 1.2.1.3), encoded by Staphylococcus_sciuri_subsp_sciuri_DSM_20345__.RAST.CDS.1112 or Staphylococcus_sciuri_subsp_sciuri_DSM_20345__.RAST.CDS.2631 or Staphylococcus_sciuri_subsp_sciuri_DSM_20345__.RAST.CDS.522. Rhea 19108; KEGG R02549; MetaNetX MNXR95191.
- 4-Aminobutanal + H2O + NADP+ <-> 4-Aminobutanoate + 2 H+ + NADPH in the cytosol. 4-Aminobutyraldehyde:nad[c]+ oxidoreductase (EC 1.2.1.3), encoded by Staphylococcus_sciuri_subsp_sciuri_DSM_20345__.RAST.CDS.522 or Staphylococcus_sciuri_subsp_sciuri_DSM_20345__.RAST.CDS.2631 or Staphylococcus_sciuri_subsp_sciuri_DSM_20345__.RAST.CDS.1112. MetaNetX MNXR14923.
- L-aspartate + H+ -> beta-alanine + CO2 in the cytosol. Aspartate 1-Decarboxylase (EC 4.1.1.11, 4.1.1.15), encoded by Staphylococcus_sciuri_subsp_sciuri_DSM_20345__.RAST.CDS.1892. Rhea 19500; KEGG R00489; MetaNetX MNXR96077.
- beta-Aminopropion aldehyde + H2O + NAD+ -> beta-alanine + 2 H+ + NADH in the cytosol. Beta-Aminopropion Aldehyde:NAD+ Oxidoreductase, encoded by Staphylococcus_sciuri_subsp_sciuri_DSM_20345__.RAST.CDS.1112 or Staphylococcus_sciuri_subsp_sciuri_DSM_20345__.RAST.CDS.2631 or Staphylococcus_sciuri_subsp_sciuri_DSM_20345__.RAST.CDS.522. MetaNetX MNXR95891.

Genes: Staphylococcus_sciuri_subsp_sciuri_DSM_20345__.RAST.CDS.1112, Staphylococcus_sciuri_subsp_sciuri_DSM_20345__.RAST.CDS.2631, Staphylococcus_sciuri_subsp_sciuri_DSM_20345__.RAST.CDS.522, Staphylococcus_sciuri_subsp_sciuri_DSM_20345__.RAST.CDS.1892

Subsystem: Beta-alanine metabolism